KBase model GCF_000325705.1: Amino sugar and nucleotide sugar metabolism
Organism: Echinicola vietnamensis DSM 17526
12 reactions and 21 genes.
The model file names no subsystems; reactions are grouped by the subsystem or pathway that their identifiers have in BiGG, VMH, KEGG or MetaCyc, so a group may be only a fragment of its pathway.

reaction | equation | compartment | EC | gene rule | PMID
rxn01322_c0: N-Acetylneuraminate pyruvate-lyase (N-acetyl-D-mannosamine-forming) | Neu5Ac ⇌ Pyruvate + N-Acetyl-D-mannosamine | cytosol | 2.7.1.59, 4.1.3.3, 4.2.1.66 | ECHVI_RS21170 | -
rxn00897_c0: N-acetyl-D-glucosamine 2-epimerase | N-Acetyl-D-glucosamine ⇌ N-Acetyl-D-mannosamine | cytosol | 2.7.1.59, 5.1.3.8 | ECHVI_RS21150 | -
rxn00292_c0: UDP-N-acetyl-D-glucosamine 2-epimerase | H2O + UDP-N-acetylglucosamine → UDP + N-Acetyl-D-mannosamine | cytosol | 3.2.1.183, 5.1.3.14 | ECHVI_RS07295 | -
rxn00295_c0: UDP-N-acetyl-D-glucosamine 4-epimerase | UDP-N-acetylglucosamine ⇌ UDP-N-acetyl-D-galactosamine | cytosol | 5.1.3.2, 5.1.3.7 | ECHVI_RS07210 and ECHVI_RS21405 and ECHVI_RS21495 | -
rxn01484_c0: N-Acetyl-D-glucosamine-6-phosphate amidohydrolase | H2O + N-Acetyl-D-glucosamine 6-phosphate ⇌ Acetate + D-Glucosamine phosphate | cytosol | 3.5.1.25 | ECHVI_RS21000 | -
rxn00552_c0: D-glucosamine-6-phosphate aminohydrolase (ketol isomerizing) | H2O + D-Glucosamine phosphate → NH3 + D-fructose-6-phosphate | cytosol | 3.5.99.6 | ECHVI_RS18925 and ECHVI_RS21015 | -
rxn01485_c0: D-Glucosamine 1-phosphate 1,6-phosphomutase | D-Glucosamine1-phosphate ⇌ D-Glucosamine phosphate | cytosol | 5.4.2.10 | ECHVI_RS05740 | -
rxn00297_c0: UDP-N-acetyl-D-glucosamine 2-epimerase | UDP-N-acetylglucosamine ⇌ UDP-N-acetyl-D-mannosamine | cytosol | 5.1.3.14 | ECHVI_RS07295 | -
rxn02285_c0: UDP-N-acetylmuramate:NADP+ oxidoreductase | NADP + UDP-MurNAc ⇌ NADPH + H+ + UDP-N-acetylglucosamine enolpyruvate | cytosol | 1.1.1.158, 1.3.1.98 | ECHVI_RS14530 | -
rxn00461_c0: Phosphoenolpyruvate:UDP-N-acetyl-D-glucosamine 1-carboxyvinyl-transferase | UDP-N-acetylglucosamine + Phosphoenolpyruvate ⇌ Phosphate + UDP-N-acetylglucosamine enolpyruvate | cytosol | 2.5.1.7 | ECHVI_RS01435 | -
rxn00016_c0: chitobiose N-acetylglucosaminohydrolase | H2O + Chitobiose → 2 N-Acetyl-D-glucosamine | cytosol | 3.2.1.52 | ECHVI_RS11765 and ECHVI_RS10560 and ECHVI_RS11125 and ECHVI_RS20995 and ECHVI_RS03765 and ECHVI_RS09970 and ECHVI_RS00995 and ECHVI_RS21135 and ECHVI_RS21125 | -
rxn01505_c0: N-Acetyl-D-glucosamine 1-phosphate 1,6-phosphomutase | N-Acetyl-D-glucosamine 6-phosphate → N-Acetyl-D-glucosamine1-phosphate | cytosol | 5.4.2.3 | - | -

Genes: ECHVI_RS21170, ECHVI_RS07295, ECHVI_RS07210, ECHVI_RS21405, ECHVI_RS21495, ECHVI_RS21000, ECHVI_RS18925, ECHVI_RS21015, ECHVI_RS14530, ECHVI_RS01435, ECHVI_RS11765, ECHVI_RS10560, ECHVI_RS11125, ECHVI_RS20995, ECHVI_RS03765, ECHVI_RS09970, ECHVI_RS00995, ECHVI_RS21135, ECHVI_RS21125, ECHVI_RS21150, ECHVI_RS05740